One subsystem of 856.21 (emmamglass/PATHGENN), a genome-scale metabolic model of Fusobacterium varium: 6 reactions and 10 genes.
The model file names no subsystems; reactions are grouped by the subsystem or pathway that their identifiers have in BiGG, VMH, KEGG or MetaCyc, so a group may be only a fragment of its pathway.
The model names genes by KEGG entries, such as hmo:HM1_1592. These are probably homologs, not this organism's own genes.

1. Udp-N-Acetylmuramoyl-L-Alanyl-D-Glutamyl-L-Lysine:Alanyl-D-Alanine Ligase (Adp-Forming), EC 6.3.2.10
   UDP-N-acetylmuramoyl-L-alanyl-D-glutamyl-L-lysine + ATP + Ala-Ala ⇌ UDP-N-acetylmuramoyl-L-alanyl-D-glutamyl-L-lysyl-D-alanyl-D-alanine + ADP + Phosphate + H+  (cytosol)
   Genes: hmo:HM1_1592 or halk:CUU95_12670 or thu:AC731_011185 or upv:EJN92_15375 or fva:FV113G1_35050

2. Undecaprenyl-diphosphate phosphohydrolase, EC 3.6.1.27
   Bactoprenyl diphosphate + H2O → Undecaprenylphosphate + Phosphate + 2 H+  (cytosol)
   Genes: fva:FV113G1_05150 or cbut:ATN24_12305

3. Udpmurac(Oyl-L-Ala-D-Gamma-Glu-L-Lys-D-Ala-D-Ala):Undecaprenyl-Phosphate Phospho-N-Acetylmuramoyl-Pentapeptide-Transferase, EC 2.7.8.13
   UDPMurAc(oyl-L-Ala-D-gamma-Glu-L-Lys-D-Ala-D-Ala) + Undecaprenylphosphate ⇌ MurAc(oyl-L-Ala-D-gamma-Glu-L-Lys-D-Ala-D-Ala)-diphospho- undecaprenol + UMP  (cytosol)
   Genes: fva:FV113G1_35040

4. Udp-N-Acetylmuramoyl-L-Alanyl-Gamma-D-Glutamyl-Meso-2,6-Diaminopimeloyl-D-Alanyl-D-Alanine:Undecaprenyl-Phosphate Phospho-N-Acetylmuramoyl-Pentapeptide-Transferase, EC 2.7.8.13
   Undecaprenylphosphate + UDP-N-acetylmuramoyl-L-alanyl-D-glutamyl-6-carboxy-L-lysyl-D-alanyl- D-alanine ⇌ UMP + Undecaprenyl-diphospho-N-acetylmuramoyl-L-alanyl-D-glutamyl-meso-2-6-diaminopimeloyl-D-alanyl-D-alanine  (cytosol)
   Genes: fva:FV113G1_35040

5. Udp-N-Acetyl-D-Glucosamine:Undecaprenyl-Diphospho-N-Acetylmuramoyl-L-Alanyl-Gamma-D-Glutamyl-Meso-2,6-Diaminopimeloyl-D-Alanyl-D-Alanine 4-Beta-N-Acetylglucosaminlytransferase, EC 2.4.1.227
   Undecaprenyl-diphospho-N-acetylmuramoyl-L-alanyl-D-glutamyl-meso-2-6-diaminopimeloyl-D-alanyl-D-alanine + UDP-N-acetylglucosamine ⇌ Undecaprenyl-diphospho-N-acetylmuramoyl--N-acetylglucosamine-L-ala-D-glu-meso-2-6-diaminopimeloyl-D-ala-D-ala + UDP  (cytosol)
   Genes: fva:FV113G1_35020 or lxy:O159_16300

6. Udp-N-Acetyl-D-Glucosamine:N-Acetyl-Alpha-D-Muramyl(Oyl-L-Ala-Gamma-D-Glu-L-Lys-D-Ala-D-Ala)-Diphosphoundecaprenol 4-Beta-N-Acetylglucosaminlytransferase, EC 2.4.1.227
   MurAc(oyl-L-Ala-D-gamma-Glu-L-Lys-D-Ala-D-Ala)-diphospho- undecaprenol + UDP-N-acetylglucosamine ⇌ Undecaprenyl-diphospho-N-acetylmuramoyl-(N-acetylglucosamine)-L-alanyl-gamma-D-glutamyl-L-lysyl-D-alanyl-D-alanine + UDP  (cytosol)
   Genes: fva:FV113G1_35020 or lxy:O159_16300

Genes: hmo:HM1_1592, halk:CUU95_12670, thu:AC731_011185, upv:EJN92_15375, fva:FV113G1_35050, fva:FV113G1_35020, lxy:O159_16300, fva:FV113G1_05150, cbut:ATN24_12305, fva:FV113G1_35040

Subsystem: Peptidoglycan biosynthesis